workspaceFinalTests12thSep (franciscozorrilla/Chalmers-iGEM2018): Reactions with no subsystem (part 1 of 2)
Organism: an organism or community that the file does not name
315 reactions and 168 genes.

reaction | equation | compartment | EC | gene rule | PMID
1,6-beta-glucan synthase | UDP-D-glucose → (1->6)-beta-D-glucan + H+ + UDP | system | - | KQC40752.1 or KQC43751.1 | -
carbohydrate pseudoreaction | 0.71609 (1->3)-beta-D-glucan + 0.23919 (1->6)-beta-D-glucan + 0.28569 glycogen + 0.68015 mannan + 0.11505 trehalose → carbohydrate | system | - | - | -
biomass pseudoreaction | 61.9779 ATP + 61.9779 H2O + 1e-06 heme a + 0.00099 riboflavin + 0.02 sulphate + RNA + DNA + lipid + protein + carbohydrate → 61.9779 ADP + 61.9779 H+ + 61.9779 phosphate + biomass | system | - | - | -
3-hexaprenyl-4,5-dihydroxybenzoate hydroxylase | 3-hexaprenyl-4-hydroxybenzoic acid + 0.5 oxygen → 3-hexaprenyl-4,5-dihydroxybenzoic acid | system | - | KQC40390.1 or KQC44624.1 | -
3-hexaprenyl-4-hydroxy-5-methoxybenzoate decarboxylase | 3-hexaprenyl-4-hydroxy-5-methoxybenzoic acid + H+ → 2-hexaprenyl-6-methoxyphenol + carbon dioxide | system | - | KQC44480.1 and KQC44479.1 | -
3-isopropylmalate 3-methyltransferase | (2R,3S)-3-isopropylmalate + S-adenosyl-L-methionine → 3-hydroxy-2-isopropyl-4-methoxy-4-oxobutanoate + S-adenosyl-L-homocysteine | system | 2.1.1.145 | KQC44222.1 | -
4-aminobenzoate synthase | 4-amino-4-deoxychorismate → 4-aminobenzoate + H+ + pyruvate | system | 4.1.3.38 | KQC42035.1 | -
4PP-IP5 depyrophosphorylation to IP6 | 4-diphospho-1D-myo-inositol pentakisphosphate + H2O ⇌ 2 H+ + myo-inositol hexakisphosphate + phosphate | system | 2.7.4.21, 2.7.4.24, 3.6.1.52, 3.6.1.60 | KQC40995.1 or KQC42481.1 | -
6PP-IP5 depyrophosphorylation to IP6 | 6-diphospho-1D-myo-inositol pentakisphosphate + H2O ⇌ 2 H+ + myo-inositol hexakisphosphate + phosphate | system | 2.7.4.21, 2.7.4.24, 3.6.1.52, 3.6.1.60 | KQC40995.1 or KQC42481.1 | -
5-diphosphoinositol-1,2,3,4,6-pentakisphosphate diphosphohydrolase | 5-diphospho-1D-myo-inositol pentakisphosphate + H2O → 2 H+ + myo-inositol hexakisphosphate + phosphate | system | 3.6.1.52, 3.6.1.60 | KQC40995.1 | -
5-methylthioribose-1-phosphate isomerase | S-methyl-5-thio-alpha-D-ribose 1-phosphate ⇌ S-methyl-5-thio-D-ribulose 1-phosphate | system | - | KQC40717.1 | -
5-methylthio-5-deoxy-D-ribulose 1-phosphate dehydratase | S-methyl-5-thio-D-ribulose 1-phosphate → 5-(methylsulfanyl)-2,3-dioxopentyl phosphate + H2O | system | - | KQC42953.1 | -
5PP-IP5 pyrophosphorylation to 4,5-PP2-IP4 | 5-diphospho-1D-myo-inositol pentakisphosphate + 2 H+ + phosphate ⇌ 4,5-bis(diphospho)-1D-myo-inositol tetrakisphosphate + H2O | system | 2.7.4.21, 2.7.4.24 | KQC42481.1 | -
5PP-IP5 pyrophosphorylation to 5,6-PP2-IP4 | 5-diphospho-1D-myo-inositol pentakisphosphate + 2 H+ + phosphate ⇌ 5,6-bis(diphospho)-1D-myo-inositol tetrakisphosphate + H2O | system | 2.7.4.21, 2.7.4.24 | KQC42481.1 | -
diphosphoinositol-1,3,4,6-tetrakisphosphate diphosphohydrolase | 5,6-bis(diphospho)-1D-myo-inositol tetrakisphosphate + 3 H2O → 6 H+ + myo-inositol 1,3,4,5,6-pentakisphosphate + 3 phosphate | system | 3.6.1.52, 3.6.1.60 | KQC40995.1 | -
acyl carrier protein synthase | coenzyme A + H2O → adenosine 3',5'-bismonophosphate + 2 H+ + pantetheine 4'-phosphate | system | 2.7.8.7 | KQC40486.1 | -
ADP-ribose 2,3-cyclic phosphodiesterase | 2',3'-cyclic AMP + H+ + H2O → adenosine 2'-phosphate | system | 3.1.4.37 | KQC43659.1 | -
alcohol acetyltransferase (2-methylbutanol) | 2-methylbutanol + acetyl-CoA → 2-methylbutyl acetate + coenzyme A | system | 2.3.1.84 | KQC40808.1 or KQC43720.1 | -
alcohol acetyltransferase (phenylethanol alcohol) | 2-phenylethanol + acetyl-CoA → coenzyme A + phenethyl acetate | system | 2.3.1.84 | KQC40808.1 or KQC43720.1 | -
ceramide-1 hydroxylase (24C) | ceramide-1 (C24) + H+ + NADPH + oxygen → ceramide-2' (C24) + H2O + NADP(+) | system | 1.-.-.- | KQC42018.1 | -
IPC synthase (PI (1-16:0, 2-16:1) ceramide-2' (C24)) | ceramide-2' (C24) + 1-phosphatidyl-1D-myo-inositol (1-16:0, 2-16:1) → inositol-P-ceramide B' (C24) + diglyceride (1-16:0, 2-16:1) | system | 2.-.-.- | KQC44633.1 and KQC42633.1 | -
MIPC synthase | GDP-alpha-D-mannose + inositol-P-ceramide B' (C24) → GDP + mannosylinositol phosphorylceramide B' (C24) | system | 2.-.-.-, 2.4.-.- | (KQC45452.1 and KQC40571.1) or KQC45567.1 | -
inositolphosphotransferase (PI (1-16:0, 2-16:1) MIPC-B' (C24)) | mannosylinositol phosphorylceramide B' (C24) + 1-phosphatidyl-1D-myo-inositol (1-16:0, 2-16:1) → inositol phosphomannosylinositol phosphoceramide B' (C24) + diglyceride (1-16:0, 2-16:1) | system | 2.-.-.- | KQC44894.1 | -
inositolphosphotransferase (PI (1-16:1, 2-16:1) MIPC-B' (C24)) | mannosylinositol phosphorylceramide B' (C24) + 1-phosphatidyl-1D-myo-inositol (1-16:1, 2-16:1) → inositol phosphomannosylinositol phosphoceramide B' (C24) + diglyceride (1-16:1, 2-16:1) | system | 2.-.-.- | KQC44894.1 | -
inositolphosphotransferase (PI (1-18:0, 2-16:1) MIPC-B' (C24)) | mannosylinositol phosphorylceramide B' (C24) + 1-phosphatidyl-1D-myo-inositol (1-18:0, 2-16:1) → inositol phosphomannosylinositol phosphoceramide B' (C24) + diglyceride (1-18:0, 2-16:1) | system | 2.-.-.- | KQC44894.1 | -
inositolphosphotransferase (PI (1-18:1, 2-16:1) MIPC-B' (C24)) | mannosylinositol phosphorylceramide B' (C24) + 1-phosphatidyl-1D-myo-inositol (1-18:1, 2-16:1) → inositol phosphomannosylinositol phosphoceramide B' (C24) + diglyceride (1-18:1, 2-16:1) | system | 2.-.-.- | KQC44894.1 | -
inositolphosphotransferase (PI (1-16:0, 2-18:1) MIPC-B' (C24)) | mannosylinositol phosphorylceramide B' (C24) + 1-phosphatidyl-1D-myo-inositol (1-16:0, 2-18:1) → inositol phosphomannosylinositol phosphoceramide B' (C24) + diglyceride (1-16:0, 2-18:1) | system | 2.-.-.- | KQC44894.1 | -
inositolphosphotransferase (PI (1-16:1, 2-18:1) MIPC-B' (C24)) | mannosylinositol phosphorylceramide B' (C24) + 1-phosphatidyl-1D-myo-inositol (1-16:1, 2-18:1) → inositol phosphomannosylinositol phosphoceramide B' (C24) + diglyceride (1-16:1, 2-18:1) | system | 2.-.-.- | KQC44894.1 | -
inositolphosphotransferase (PI (1-18:0, 2-18:1) MIPC-B' (C24)) | mannosylinositol phosphorylceramide B' (C24) + 1-phosphatidyl-1D-myo-inositol (1-18:0, 2-18:1) → inositol phosphomannosylinositol phosphoceramide B' (C24) + diglyceride (1-18:0, 2-18:1) | system | 2.-.-.- | KQC44894.1 | -
inositolphosphotransferase (PI (1-18:1, 2-18:1) MIPC-B' (C24)) | mannosylinositol phosphorylceramide B' (C24) + 1-phosphatidyl-1D-myo-inositol (1-18:1, 2-18:1) → inositol phosphomannosylinositol phosphoceramide B' (C24) + diglyceride (1-18:1, 2-18:1) | system | 2.-.-.- | KQC44894.1 | -
IPC synthase (PI (1-16:1, 2-16:1) ceramide-2' (C24)) | ceramide-2' (C24) + 1-phosphatidyl-1D-myo-inositol (1-16:1, 2-16:1) → inositol-P-ceramide B' (C24) + diglyceride (1-16:1, 2-16:1) | system | 2.-.-.- | KQC44633.1 and KQC42633.1 | -
IPC synthase (PI (1-18:0, 2-16:1) ceramide-2' (C24)) | ceramide-2' (C24) + 1-phosphatidyl-1D-myo-inositol (1-18:0, 2-16:1) → inositol-P-ceramide B' (C24) + diglyceride (1-18:0, 2-16:1) | system | 2.-.-.- | KQC44633.1 and KQC42633.1 | -
IPC synthase (PI (1-18:1, 2-16:1) ceramide-2' (C24)) | ceramide-2' (C24) + 1-phosphatidyl-1D-myo-inositol (1-18:1, 2-16:1) → inositol-P-ceramide B' (C24) + diglyceride (1-18:1, 2-16:1) | system | 2.-.-.- | KQC44633.1 and KQC42633.1 | -
IPC synthase (PI (1-16:0, 2-18:1) ceramide-2' (C24)) | ceramide-2' (C24) + 1-phosphatidyl-1D-myo-inositol (1-16:0, 2-18:1) → inositol-P-ceramide B' (C24) + diglyceride (1-16:0, 2-18:1) | system | 2.-.-.- | KQC44633.1 and KQC42633.1 | -
IPC synthase (PI (1-16:1, 2-18:1) ceramide-2' (C24)) | ceramide-2' (C24) + 1-phosphatidyl-1D-myo-inositol (1-16:1, 2-18:1) → inositol-P-ceramide B' (C24) + diglyceride (1-16:1, 2-18:1) | system | 2.-.-.- | KQC44633.1 and KQC42633.1 | -
IPC synthase (PI (1-18:0, 2-18:1) ceramide-2' (C24)) | ceramide-2' (C24) + 1-phosphatidyl-1D-myo-inositol (1-18:0, 2-18:1) → inositol-P-ceramide B' (C24) + diglyceride (1-18:0, 2-18:1) | system | 2.-.-.- | KQC44633.1 and KQC42633.1 | -
IPC synthase (PI (1-18:1, 2-18:1) ceramide-2' (C24)) | ceramide-2' (C24) + 1-phosphatidyl-1D-myo-inositol (1-18:1, 2-18:1) → inositol-P-ceramide B' (C24) + diglyceride (1-18:1, 2-18:1) | system | 2.-.-.- | KQC44633.1 and KQC42633.1 | -
D-arabinose 1-dehydrogenase (NADP) | D-arabinose + NADP(+) → D-arabinono-1,4-lactone + H+ + NADPH | system | 1.1.1.117 | KQC41035.1 or KQC44632.1 or KQC45555.1 | -
D-arabinono-1,4-lactone oxidase | D-arabinono-1,4-lactone + oxygen ⇌ dehydro-D-arabinono-1,4-lactone + hydrogen peroxide | system | 1.1.3.37 | KQC41689.1 | -
ceramide-1 hydroxylase (26C) | ceramide-1 (C26) + H+ + NADPH + oxygen → ceramide-2' (C26) + H2O + NADP(+) | system | 1.-.-.- | KQC42018.1 | -
IPC synthase (PI (1-16:0, 2-16:1) ceramide-2' (C26)) | ceramide-2' (C26) + 1-phosphatidyl-1D-myo-inositol (1-16:0, 2-16:1) → inositol-P-ceramide B' (C26) + diglyceride (1-16:0, 2-16:1) | system | 2.-.-.- | KQC44633.1 and KQC42633.1 | -
MIPC synthase | GDP-alpha-D-mannose + inositol-P-ceramide B' (C26) → GDP + mannosylinositol phosphorylceramide B' (C26) | system | 2.-.-.-, 2.4.-.- | (KQC45452.1 and KQC40571.1) or KQC45567.1 | -
inositolphosphotransferase (PI (1-16:0, 2-16:1) MIPC-B' (C26)) | mannosylinositol phosphorylceramide B' (C26) + 1-phosphatidyl-1D-myo-inositol (1-16:0, 2-16:1) → inositol phosphomannosylinositol phosphoceramide B' (C26) + diglyceride (1-16:0, 2-16:1) | system | 2.-.-.- | KQC44894.1 | -
inositolphosphotransferase (PI (1-16:1, 2-16:1) MIPC-B' (C26)) | mannosylinositol phosphorylceramide B' (C26) + 1-phosphatidyl-1D-myo-inositol (1-16:1, 2-16:1) → inositol phosphomannosylinositol phosphoceramide B' (C26) + diglyceride (1-16:1, 2-16:1) | system | 2.-.-.- | KQC44894.1 | -
inositolphosphotransferase (PI (1-18:0, 2-16:1) MIPC-B' (C26)) | mannosylinositol phosphorylceramide B' (C26) + 1-phosphatidyl-1D-myo-inositol (1-18:0, 2-16:1) → inositol phosphomannosylinositol phosphoceramide B' (C26) + diglyceride (1-18:0, 2-16:1) | system | 2.-.-.- | KQC44894.1 | -
inositolphosphotransferase (PI (1-18:1, 2-16:1) MIPC-B' (C26)) | mannosylinositol phosphorylceramide B' (C26) + 1-phosphatidyl-1D-myo-inositol (1-18:1, 2-16:1) → inositol phosphomannosylinositol phosphoceramide B' (C26) + diglyceride (1-18:1, 2-16:1) | system | 2.-.-.- | KQC44894.1 | -
inositolphosphotransferase (PI (1-16:0, 2-18:1) MIPC-B' (C26)) | mannosylinositol phosphorylceramide B' (C26) + 1-phosphatidyl-1D-myo-inositol (1-16:0, 2-18:1) → inositol phosphomannosylinositol phosphoceramide B' (C26) + diglyceride (1-16:0, 2-18:1) | system | 2.-.-.- | KQC44894.1 | -
inositolphosphotransferase (PI (1-16:1, 2-18:1) MIPC-B' (C26)) | mannosylinositol phosphorylceramide B' (C26) + 1-phosphatidyl-1D-myo-inositol (1-16:1, 2-18:1) → inositol phosphomannosylinositol phosphoceramide B' (C26) + diglyceride (1-16:1, 2-18:1) | system | 2.-.-.- | KQC44894.1 | -
inositolphosphotransferase (PI (1-18:0, 2-18:1) MIPC-B' (C26)) | mannosylinositol phosphorylceramide B' (C26) + 1-phosphatidyl-1D-myo-inositol (1-18:0, 2-18:1) → inositol phosphomannosylinositol phosphoceramide B' (C26) + diglyceride (1-18:0, 2-18:1) | system | 2.-.-.- | KQC44894.1 | -
inositolphosphotransferase (PI (1-18:1, 2-18:1) MIPC-B' (C26)) | mannosylinositol phosphorylceramide B' (C26) + 1-phosphatidyl-1D-myo-inositol (1-18:1, 2-18:1) → inositol phosphomannosylinositol phosphoceramide B' (C26) + diglyceride (1-18:1, 2-18:1) | system | 2.-.-.- | KQC44894.1 | -
IPC synthase (PI (1-16:1, 2-16:1) ceramide-2' (C26)) | ceramide-2' (C26) + 1-phosphatidyl-1D-myo-inositol (1-16:1, 2-16:1) → inositol-P-ceramide B' (C26) + diglyceride (1-16:1, 2-16:1) | system | 2.-.-.- | KQC44633.1 and KQC42633.1 | -
IPC synthase (PI (1-18:0, 2-16:1) ceramide-2' (C26)) | ceramide-2' (C26) + 1-phosphatidyl-1D-myo-inositol (1-18:0, 2-16:1) → inositol-P-ceramide B' (C26) + diglyceride (1-18:0, 2-16:1) | system | 2.-.-.- | KQC44633.1 and KQC42633.1 | -
IPC synthase (PI (1-18:1, 2-16:1) ceramide-2' (C26)) | ceramide-2' (C26) + 1-phosphatidyl-1D-myo-inositol (1-18:1, 2-16:1) → inositol-P-ceramide B' (C26) + diglyceride (1-18:1, 2-16:1) | system | 2.-.-.- | KQC44633.1 and KQC42633.1 | -
IPC synthase (PI (1-16:0, 2-18:1) ceramide-2' (C26)) | ceramide-2' (C26) + 1-phosphatidyl-1D-myo-inositol (1-16:0, 2-18:1) → inositol-P-ceramide B' (C26) + diglyceride (1-16:0, 2-18:1) | system | 2.-.-.- | KQC44633.1 and KQC42633.1 | -
IPC synthase (PI (1-16:1, 2-18:1) ceramide-2' (C26)) | ceramide-2' (C26) + 1-phosphatidyl-1D-myo-inositol (1-16:1, 2-18:1) → inositol-P-ceramide B' (C26) + diglyceride (1-16:1, 2-18:1) | system | 2.-.-.- | KQC44633.1 and KQC42633.1 | -
IPC synthase (PI (1-18:0, 2-18:1) ceramide-2' (C26)) | ceramide-2' (C26) + 1-phosphatidyl-1D-myo-inositol (1-18:0, 2-18:1) → inositol-P-ceramide B' (C26) + diglyceride (1-18:0, 2-18:1) | system | 2.-.-.- | KQC44633.1 and KQC42633.1 | -
IPC synthase (PI (1-18:1, 2-18:1) ceramide-2' (C26)) | ceramide-2' (C26) + 1-phosphatidyl-1D-myo-inositol (1-18:1, 2-18:1) → inositol-P-ceramide B' (C26) + diglyceride (1-18:1, 2-18:1) | system | 2.-.-.- | KQC44633.1 and KQC42633.1 | -
ceramide-3 synthase (24C) | ceramide-2 (C24) + H+ + NADPH + oxygen → ceramide-3 (C24) + H2O + NADP(+) | system | 1.-.-.- | KQC42018.1 | -
ceramide-4 synthase (24C) | ceramide-3 (C24) + H+ + NADPH + oxygen → ceramide-4 (C24) + H2O + NADP(+) | system | 1.-.-.- | KQC42018.1 | -
IPC synthase (PI (1-16:0, 2-16:1) ceramide-4 (C24)) | ceramide-4 (C24) + 1-phosphatidyl-1D-myo-inositol (1-16:0, 2-16:1) → inositol-P-ceramide D (C24) + diglyceride (1-16:0, 2-16:1) | system | 2.-.-.- | KQC44633.1 and KQC42633.1 | -
MIPC synthase | GDP-alpha-D-mannose + inositol-P-ceramide D (C24) → GDP + mannosylinositol phosphorylceramide D (C24) | system | 2.-.-.-, 2.4.-.- | (KQC45452.1 and KQC40571.1) or KQC45567.1 | -
inositolphosphotransferase (PI (1-16:0, 2-16:1) MIPC-D (C24)) | mannosylinositol phosphorylceramide D (C24) + 1-phosphatidyl-1D-myo-inositol (1-16:0, 2-16:1) → inositol phosphomannosylinositol phosphoceramide D (C24) + diglyceride (1-16:0, 2-16:1) | system | 2.-.-.- | KQC44894.1 | -
inositolphosphotransferase (PI (1-16:1, 2-16:1) MIPC-D (C24)) | mannosylinositol phosphorylceramide D (C24) + 1-phosphatidyl-1D-myo-inositol (1-16:1, 2-16:1) → inositol phosphomannosylinositol phosphoceramide D (C24) + diglyceride (1-16:1, 2-16:1) | system | 2.-.-.- | KQC44894.1 | -
inositolphosphotransferase (PI (1-18:0, 2-16:1) MIPC-D (C24)) | mannosylinositol phosphorylceramide D (C24) + 1-phosphatidyl-1D-myo-inositol (1-18:0, 2-16:1) → inositol phosphomannosylinositol phosphoceramide D (C24) + diglyceride (1-18:0, 2-16:1) | system | 2.-.-.- | KQC44894.1 | -
inositolphosphotransferase (PI (1-18:1, 2-16:1) MIPC-D (C24)) | mannosylinositol phosphorylceramide D (C24) + 1-phosphatidyl-1D-myo-inositol (1-18:1, 2-16:1) → inositol phosphomannosylinositol phosphoceramide D (C24) + diglyceride (1-18:1, 2-16:1) | system | 2.-.-.- | KQC44894.1 | -
inositolphosphotransferase (PI (1-16:0, 2-18:1) MIPC-D (C24)) | mannosylinositol phosphorylceramide D (C24) + 1-phosphatidyl-1D-myo-inositol (1-16:0, 2-18:1) → inositol phosphomannosylinositol phosphoceramide D (C24) + diglyceride (1-16:0, 2-18:1) | system | 2.-.-.- | KQC44894.1 | -
inositolphosphotransferase (PI (1-16:1, 2-18:1) MIPC-D (C24)) | mannosylinositol phosphorylceramide D (C24) + 1-phosphatidyl-1D-myo-inositol (1-16:1, 2-18:1) → inositol phosphomannosylinositol phosphoceramide D (C24) + diglyceride (1-16:1, 2-18:1) | system | 2.-.-.- | KQC44894.1 | -
inositolphosphotransferase (PI (1-18:0, 2-18:1) MIPC-D (C24)) | mannosylinositol phosphorylceramide D (C24) + 1-phosphatidyl-1D-myo-inositol (1-18:0, 2-18:1) → inositol phosphomannosylinositol phosphoceramide D (C24) + diglyceride (1-18:0, 2-18:1) | system | 2.-.-.- | KQC44894.1 | -
inositolphosphotransferase (PI (1-18:1, 2-18:1) MIPC-D (C24)) | mannosylinositol phosphorylceramide D (C24) + 1-phosphatidyl-1D-myo-inositol (1-18:1, 2-18:1) → inositol phosphomannosylinositol phosphoceramide D (C24) + diglyceride (1-18:1, 2-18:1) | system | 2.-.-.- | KQC44894.1 | -
IPC synthase (PI (1-16:1, 2-16:1) ceramide-4 (C24)) | ceramide-4 (C24) + 1-phosphatidyl-1D-myo-inositol (1-16:1, 2-16:1) → inositol-P-ceramide D (C24) + diglyceride (1-16:1, 2-16:1) | system | 2.-.-.- | KQC44633.1 and KQC42633.1 | -
IPC synthase (PI (1-18:0, 2-16:1) ceramide-4 (C24)) | ceramide-4 (C24) + 1-phosphatidyl-1D-myo-inositol (1-18:0, 2-16:1) → inositol-P-ceramide D (C24) + diglyceride (1-18:0, 2-16:1) | system | 2.-.-.- | KQC44633.1 and KQC42633.1 | -
IPC synthase (PI (1-18:1, 2-16:1) ceramide-4 (C24)) | ceramide-4 (C24) + 1-phosphatidyl-1D-myo-inositol (1-18:1, 2-16:1) → inositol-P-ceramide D (C24) + diglyceride (1-18:1, 2-16:1) | system | 2.-.-.- | KQC44633.1 and KQC42633.1 | -
IPC synthase (PI (1-16:0, 2-18:1) ceramide-4 (C24)) | ceramide-4 (C24) + 1-phosphatidyl-1D-myo-inositol (1-16:0, 2-18:1) → inositol-P-ceramide D (C24) + diglyceride (1-16:0, 2-18:1) | system | 2.-.-.- | KQC44633.1 and KQC42633.1 | -
IPC synthase (PI (1-16:1, 2-18:1) ceramide-4 (C24)) | ceramide-4 (C24) + 1-phosphatidyl-1D-myo-inositol (1-16:1, 2-18:1) → inositol-P-ceramide D (C24) + diglyceride (1-16:1, 2-18:1) | system | 2.-.-.- | KQC44633.1 and KQC42633.1 | -
IPC synthase (PI (1-18:0, 2-18:1) ceramide-4 (C24)) | ceramide-4 (C24) + 1-phosphatidyl-1D-myo-inositol (1-18:0, 2-18:1) → inositol-P-ceramide D (C24) + diglyceride (1-18:0, 2-18:1) | system | 2.-.-.- | KQC44633.1 and KQC42633.1 | -
IPC synthase (PI (1-18:1, 2-18:1) ceramide-4 (C24)) | ceramide-4 (C24) + 1-phosphatidyl-1D-myo-inositol (1-18:1, 2-18:1) → inositol-P-ceramide D (C24) + diglyceride (1-18:1, 2-18:1) | system | 2.-.-.- | KQC44633.1 and KQC42633.1 | -
IPC synthase (PI (1-16:0, 2-16:1) ceramide-3 (C24)) | ceramide-3 (C24) + 1-phosphatidyl-1D-myo-inositol (1-16:0, 2-16:1) → inositol-P-ceramide C (C24) + diglyceride (1-16:0, 2-16:1) | system | 2.-.-.- | KQC44633.1 and KQC42633.1 | -
MIPC synthase | GDP-alpha-D-mannose + inositol-P-ceramide C (C24) → GDP + mannosylinositol phosphorylceramide C (C24) | system | 2.-.-.-, 2.4.-.- | (KQC45452.1 and KQC40571.1) or KQC45567.1 | -
inositolphosphotransferase (PI (1-16:0, 2-16:1) MIPC-C (C24)) | mannosylinositol phosphorylceramide C (C24) + 1-phosphatidyl-1D-myo-inositol (1-16:0, 2-16:1) → inositol phosphomannosylinositol phosphoceramide C (C24) + diglyceride (1-16:0, 2-16:1) | system | 2.-.-.- | KQC44894.1 | -
inositolphosphotransferase (PI (1-16:1, 2-16:1) MIPC-C (C24)) | mannosylinositol phosphorylceramide C (C24) + 1-phosphatidyl-1D-myo-inositol (1-16:1, 2-16:1) → inositol phosphomannosylinositol phosphoceramide C (C24) + diglyceride (1-16:1, 2-16:1) | system | 2.-.-.- | KQC44894.1 | -
inositolphosphotransferase (PI (1-18:0, 2-16:1) MIPC-C (C24)) | mannosylinositol phosphorylceramide C (C24) + 1-phosphatidyl-1D-myo-inositol (1-18:0, 2-16:1) → inositol phosphomannosylinositol phosphoceramide C (C24) + diglyceride (1-18:0, 2-16:1) | system | 2.-.-.- | KQC44894.1 | -
inositolphosphotransferase (PI (1-18:1, 2-16:1) MIPC-C (C24)) | mannosylinositol phosphorylceramide C (C24) + 1-phosphatidyl-1D-myo-inositol (1-18:1, 2-16:1) → inositol phosphomannosylinositol phosphoceramide C (C24) + diglyceride (1-18:1, 2-16:1) | system | 2.-.-.- | KQC44894.1 | -
inositolphosphotransferase (PI (1-16:0, 2-18:1) MIPC-C (C24)) | mannosylinositol phosphorylceramide C (C24) + 1-phosphatidyl-1D-myo-inositol (1-16:0, 2-18:1) → inositol phosphomannosylinositol phosphoceramide C (C24) + diglyceride (1-16:0, 2-18:1) | system | 2.-.-.- | KQC44894.1 | -
inositolphosphotransferase (PI (1-16:1, 2-18:1) MIPC-C (C24)) | mannosylinositol phosphorylceramide C (C24) + 1-phosphatidyl-1D-myo-inositol (1-16:1, 2-18:1) → inositol phosphomannosylinositol phosphoceramide C (C24) + diglyceride (1-16:1, 2-18:1) | system | 2.-.-.- | KQC44894.1 | -
inositolphosphotransferase (PI (1-18:0, 2-18:1) MIPC-C (C24)) | mannosylinositol phosphorylceramide C (C24) + 1-phosphatidyl-1D-myo-inositol (1-18:0, 2-18:1) → inositol phosphomannosylinositol phosphoceramide C (C24) + diglyceride (1-18:0, 2-18:1) | system | 2.-.-.- | KQC44894.1 | -
inositolphosphotransferase (PI (1-18:1, 2-18:1) MIPC-C (C24)) | mannosylinositol phosphorylceramide C (C24) + 1-phosphatidyl-1D-myo-inositol (1-18:1, 2-18:1) → inositol phosphomannosylinositol phosphoceramide C (C24) + diglyceride (1-18:1, 2-18:1) | system | 2.-.-.- | KQC44894.1 | -
IPC synthase (PI (1-16:1, 2-16:1) ceramide-3 (C24)) | ceramide-3 (C24) + 1-phosphatidyl-1D-myo-inositol (1-16:1, 2-16:1) → inositol-P-ceramide C (C24) + diglyceride (1-16:1, 2-16:1) | system | 2.-.-.- | KQC44633.1 and KQC42633.1 | -
IPC synthase (PI (1-18:0, 2-16:1) ceramide-3 (C24)) | ceramide-3 (C24) + 1-phosphatidyl-1D-myo-inositol (1-18:0, 2-16:1) → inositol-P-ceramide C (C24) + diglyceride (1-18:0, 2-16:1) | system | 2.-.-.- | KQC44633.1 and KQC42633.1 | -
IPC synthase (PI (1-18:1, 2-16:1) ceramide-3 (C24)) | ceramide-3 (C24) + 1-phosphatidyl-1D-myo-inositol (1-18:1, 2-16:1) → inositol-P-ceramide C (C24) + diglyceride (1-18:1, 2-16:1) | system | 2.-.-.- | KQC44633.1 and KQC42633.1 | -
IPC synthase (PI (1-16:0, 2-18:1) ceramide-3 (C24)) | ceramide-3 (C24) + 1-phosphatidyl-1D-myo-inositol (1-16:0, 2-18:1) → inositol-P-ceramide C (C24) + diglyceride (1-16:0, 2-18:1) | system | 2.-.-.- | KQC44633.1 and KQC42633.1 | -
IPC synthase (PI (1-16:1, 2-18:1) ceramide-3 (C24)) | ceramide-3 (C24) + 1-phosphatidyl-1D-myo-inositol (1-16:1, 2-18:1) → inositol-P-ceramide C (C24) + diglyceride (1-16:1, 2-18:1) | system | 2.-.-.- | KQC44633.1 and KQC42633.1 | -
IPC synthase (PI (1-18:0, 2-18:1) ceramide-3 (C24)) | ceramide-3 (C24) + 1-phosphatidyl-1D-myo-inositol (1-18:0, 2-18:1) → inositol-P-ceramide C (C24) + diglyceride (1-18:0, 2-18:1) | system | 2.-.-.- | KQC44633.1 and KQC42633.1 | -
IPC synthase (PI (1-18:1, 2-18:1) ceramide-3 (C24)) | ceramide-3 (C24) + 1-phosphatidyl-1D-myo-inositol (1-18:1, 2-18:1) → inositol-P-ceramide C (C24) + diglyceride (1-18:1, 2-18:1) | system | 2.-.-.- | KQC44633.1 and KQC42633.1 | -
ceramide-3 synthase (26C) | ceramide-2 (C26) + H+ + NADPH + oxygen → ceramide-3 (C26) + H2O + NADP(+) | system | 1.-.-.- | KQC42018.1 | -
ceramide-4 synthase (26C) | ceramide-3 (C26) + H+ + NADPH + oxygen → ceramide-4 (C26) + H2O + NADP(+) | system | 1.-.-.- | KQC42018.1 | -
IPC synthase (PI (1-16:0, 2-16:1) ceramide-4 (C26)) | ceramide-4 (C26) + 1-phosphatidyl-1D-myo-inositol (1-16:0, 2-16:1) → inositol-P-ceramide D (C26) + diglyceride (1-16:0, 2-16:1) | system | 2.-.-.- | KQC44633.1 and KQC42633.1 | -
MIPC synthase | GDP-alpha-D-mannose + inositol-P-ceramide D (C26) → GDP + mannosylinositol phosphorylceramide D (C26) | system | 2.-.-.-, 2.4.-.- | (KQC45452.1 and KQC40571.1) or KQC45567.1 | -
inositolphosphotransferase (PI (1-16:0, 2-16:1) MIPC-D (C26)) | mannosylinositol phosphorylceramide D (C26) + 1-phosphatidyl-1D-myo-inositol (1-16:0, 2-16:1) → inositol phosphomannosylinositol phosphoceramide D (C26) + diglyceride (1-16:0, 2-16:1) | system | 2.-.-.- | KQC44894.1 | -
inositolphosphotransferase (PI (1-16:1, 2-16:1) MIPC-D (C26)) | mannosylinositol phosphorylceramide D (C26) + 1-phosphatidyl-1D-myo-inositol (1-16:1, 2-16:1) → inositol phosphomannosylinositol phosphoceramide D (C26) + diglyceride (1-16:1, 2-16:1) | system | 2.-.-.- | KQC44894.1 | -
inositolphosphotransferase (PI (1-18:0, 2-16:1) MIPC-D (C26)) | mannosylinositol phosphorylceramide D (C26) + 1-phosphatidyl-1D-myo-inositol (1-18:0, 2-16:1) → inositol phosphomannosylinositol phosphoceramide D (C26) + diglyceride (1-18:0, 2-16:1) | system | 2.-.-.- | KQC44894.1 | -
inositolphosphotransferase (PI (1-18:1, 2-16:1) MIPC-D (C26)) | mannosylinositol phosphorylceramide D (C26) + 1-phosphatidyl-1D-myo-inositol (1-18:1, 2-16:1) → inositol phosphomannosylinositol phosphoceramide D (C26) + diglyceride (1-18:1, 2-16:1) | system | 2.-.-.- | KQC44894.1 | -
inositolphosphotransferase (PI (1-16:0, 2-18:1) MIPC-D (C26)) | mannosylinositol phosphorylceramide D (C26) + 1-phosphatidyl-1D-myo-inositol (1-16:0, 2-18:1) → inositol phosphomannosylinositol phosphoceramide D (C26) + diglyceride (1-16:0, 2-18:1) | system | 2.-.-.- | KQC44894.1 | -
inositolphosphotransferase (PI (1-16:1, 2-18:1) MIPC-D (C26)) | mannosylinositol phosphorylceramide D (C26) + 1-phosphatidyl-1D-myo-inositol (1-16:1, 2-18:1) → inositol phosphomannosylinositol phosphoceramide D (C26) + diglyceride (1-16:1, 2-18:1) | system | 2.-.-.- | KQC44894.1 | -
inositolphosphotransferase (PI (1-18:0, 2-18:1) MIPC-D (C26)) | mannosylinositol phosphorylceramide D (C26) + 1-phosphatidyl-1D-myo-inositol (1-18:0, 2-18:1) → inositol phosphomannosylinositol phosphoceramide D (C26) + diglyceride (1-18:0, 2-18:1) | system | 2.-.-.- | KQC44894.1 | -
inositolphosphotransferase (PI (1-18:1, 2-18:1) MIPC-D (C26)) | mannosylinositol phosphorylceramide D (C26) + 1-phosphatidyl-1D-myo-inositol (1-18:1, 2-18:1) → inositol phosphomannosylinositol phosphoceramide D (C26) + diglyceride (1-18:1, 2-18:1) | system | 2.-.-.- | KQC44894.1 | -
IPC synthase (PI (1-16:1, 2-16:1) ceramide-4 (C26)) | ceramide-4 (C26) + 1-phosphatidyl-1D-myo-inositol (1-16:1, 2-16:1) → inositol-P-ceramide D (C26) + diglyceride (1-16:1, 2-16:1) | system | 2.-.-.- | KQC44633.1 and KQC42633.1 | -
IPC synthase (PI (1-18:0, 2-16:1) ceramide-4 (C26)) | ceramide-4 (C26) + 1-phosphatidyl-1D-myo-inositol (1-18:0, 2-16:1) → inositol-P-ceramide D (C26) + diglyceride (1-18:0, 2-16:1) | system | 2.-.-.- | KQC44633.1 and KQC42633.1 | -
IPC synthase (PI (1-18:1, 2-16:1) ceramide-4 (C26)) | ceramide-4 (C26) + 1-phosphatidyl-1D-myo-inositol (1-18:1, 2-16:1) → inositol-P-ceramide D (C26) + diglyceride (1-18:1, 2-16:1) | system | 2.-.-.- | KQC44633.1 and KQC42633.1 | -
IPC synthase (PI (1-16:0, 2-18:1) ceramide-4 (C26)) | ceramide-4 (C26) + 1-phosphatidyl-1D-myo-inositol (1-16:0, 2-18:1) → inositol-P-ceramide D (C26) + diglyceride (1-16:0, 2-18:1) | system | 2.-.-.- | KQC44633.1 and KQC42633.1 | -
IPC synthase (PI (1-16:1, 2-18:1) ceramide-4 (C26)) | ceramide-4 (C26) + 1-phosphatidyl-1D-myo-inositol (1-16:1, 2-18:1) → inositol-P-ceramide D (C26) + diglyceride (1-16:1, 2-18:1) | system | 2.-.-.- | KQC44633.1 and KQC42633.1 | -
IPC synthase (PI (1-18:0, 2-18:1) ceramide-4 (C26)) | ceramide-4 (C26) + 1-phosphatidyl-1D-myo-inositol (1-18:0, 2-18:1) → inositol-P-ceramide D (C26) + diglyceride (1-18:0, 2-18:1) | system | 2.-.-.- | KQC44633.1 and KQC42633.1 | -
IPC synthase (PI (1-18:1, 2-18:1) ceramide-4 (C26)) | ceramide-4 (C26) + 1-phosphatidyl-1D-myo-inositol (1-18:1, 2-18:1) → inositol-P-ceramide D (C26) + diglyceride (1-18:1, 2-18:1) | system | 2.-.-.- | KQC44633.1 and KQC42633.1 | -
IPC synthase (PI (1-16:0, 2-16:1) ceramide-3 (C26)) | ceramide-3 (C26) + 1-phosphatidyl-1D-myo-inositol (1-16:0, 2-16:1) → inositol-P-ceramide C (C26) + diglyceride (1-16:0, 2-16:1) | system | 2.-.-.- | KQC44633.1 and KQC42633.1 | -
MIPC synthase | GDP-alpha-D-mannose + inositol-P-ceramide C (C26) → GDP + mannosylinositol phosphorylceramide C (C26) | system | 2.-.-.-, 2.4.-.- | (KQC45452.1 and KQC40571.1) or KQC45567.1 | -
inositolphosphotransferase (PI (1-16:0, 2-16:1) MIPC-C (C26)) | mannosylinositol phosphorylceramide C (C26) + 1-phosphatidyl-1D-myo-inositol (1-16:0, 2-16:1) → inositol phosphomannosylinositol phosphoceramide C (C26) + diglyceride (1-16:0, 2-16:1) | system | 2.-.-.- | KQC44894.1 | -
inositolphosphotransferase (PI (1-16:1, 2-16:1) MIPC-C (C26)) | mannosylinositol phosphorylceramide C (C26) + 1-phosphatidyl-1D-myo-inositol (1-16:1, 2-16:1) → inositol phosphomannosylinositol phosphoceramide C (C26) + diglyceride (1-16:1, 2-16:1) | system | 2.-.-.- | KQC44894.1 | -
inositolphosphotransferase (PI (1-18:0, 2-16:1) MIPC-C (C26)) | mannosylinositol phosphorylceramide C (C26) + 1-phosphatidyl-1D-myo-inositol (1-18:0, 2-16:1) → inositol phosphomannosylinositol phosphoceramide C (C26) + diglyceride (1-18:0, 2-16:1) | system | 2.-.-.- | KQC44894.1 | -
inositolphosphotransferase (PI (1-18:1, 2-16:1) MIPC-C (C26)) | mannosylinositol phosphorylceramide C (C26) + 1-phosphatidyl-1D-myo-inositol (1-18:1, 2-16:1) → inositol phosphomannosylinositol phosphoceramide C (C26) + diglyceride (1-18:1, 2-16:1) | system | 2.-.-.- | KQC44894.1 | -
inositolphosphotransferase (PI (1-16:0, 2-18:1) MIPC-C (C26)) | mannosylinositol phosphorylceramide C (C26) + 1-phosphatidyl-1D-myo-inositol (1-16:0, 2-18:1) → inositol phosphomannosylinositol phosphoceramide C (C26) + diglyceride (1-16:0, 2-18:1) | system | 2.-.-.- | KQC44894.1 | -
inositolphosphotransferase (PI (1-16:1, 2-18:1) MIPC-C (C26)) | mannosylinositol phosphorylceramide C (C26) + 1-phosphatidyl-1D-myo-inositol (1-16:1, 2-18:1) → inositol phosphomannosylinositol phosphoceramide C (C26) + diglyceride (1-16:1, 2-18:1) | system | 2.-.-.- | KQC44894.1 | -
inositolphosphotransferase (PI (1-18:0, 2-18:1) MIPC-C (C26)) | mannosylinositol phosphorylceramide C (C26) + 1-phosphatidyl-1D-myo-inositol (1-18:0, 2-18:1) → inositol phosphomannosylinositol phosphoceramide C (C26) + diglyceride (1-18:0, 2-18:1) | system | 2.-.-.- | KQC44894.1 | -
inositolphosphotransferase (PI (1-18:1, 2-18:1) MIPC-C (C26)) | mannosylinositol phosphorylceramide C (C26) + 1-phosphatidyl-1D-myo-inositol (1-18:1, 2-18:1) → inositol phosphomannosylinositol phosphoceramide C (C26) + diglyceride (1-18:1, 2-18:1) | system | 2.-.-.- | KQC44894.1 | -
IPC synthase (PI (1-16:1, 2-16:1) ceramide-3 (C26)) | ceramide-3 (C26) + 1-phosphatidyl-1D-myo-inositol (1-16:1, 2-16:1) → inositol-P-ceramide C (C26) + diglyceride (1-16:1, 2-16:1) | system | 2.-.-.- | KQC44633.1 and KQC42633.1 | -
IPC synthase (PI (1-18:0, 2-16:1) ceramide-3 (C26)) | ceramide-3 (C26) + 1-phosphatidyl-1D-myo-inositol (1-18:0, 2-16:1) → inositol-P-ceramide C (C26) + diglyceride (1-18:0, 2-16:1) | system | 2.-.-.- | KQC44633.1 and KQC42633.1 | -
IPC synthase (PI (1-18:1, 2-16:1) ceramide-3 (C26)) | ceramide-3 (C26) + 1-phosphatidyl-1D-myo-inositol (1-18:1, 2-16:1) → inositol-P-ceramide C (C26) + diglyceride (1-18:1, 2-16:1) | system | 2.-.-.- | KQC44633.1 and KQC42633.1 | -
IPC synthase (PI (1-16:0, 2-18:1) ceramide-3 (C26)) | ceramide-3 (C26) + 1-phosphatidyl-1D-myo-inositol (1-16:0, 2-18:1) → inositol-P-ceramide C (C26) + diglyceride (1-16:0, 2-18:1) | system | 2.-.-.- | KQC44633.1 and KQC42633.1 | -
IPC synthase (PI (1-16:1, 2-18:1) ceramide-3 (C26)) | ceramide-3 (C26) + 1-phosphatidyl-1D-myo-inositol (1-16:1, 2-18:1) → inositol-P-ceramide C (C26) + diglyceride (1-16:1, 2-18:1) | system | 2.-.-.- | KQC44633.1 and KQC42633.1 | -
IPC synthase (PI (1-18:0, 2-18:1) ceramide-3 (C26)) | ceramide-3 (C26) + 1-phosphatidyl-1D-myo-inositol (1-18:0, 2-18:1) → inositol-P-ceramide C (C26) + diglyceride (1-18:0, 2-18:1) | system | 2.-.-.- | KQC44633.1 and KQC42633.1 | -
IPC synthase (PI (1-18:1, 2-18:1) ceramide-3 (C26)) | ceramide-3 (C26) + 1-phosphatidyl-1D-myo-inositol (1-18:1, 2-18:1) → inositol-P-ceramide C (C26) + diglyceride (1-18:1, 2-18:1) | system | 2.-.-.- | KQC44633.1 and KQC42633.1 | -
D-arabinose 1-dehydrogenase (NAD) | D-arabinose + NAD → D-arabinono-1,4-lactone + H+ + NADH | system | 1.1.1.116 | KQC41805.1 | -
deoxyhypusine synthase, cytosolic/mitochondrial | H2O + spermidine + ubiquinone-6 → 4-aminobutanal + trimethylenediamine + ubiquinol-6 | system | 2.5.1.46 | KQC43505.1 | -
dihydroneopterin monophosphate dephosphorylase | 7,8-dihydroneopterin 3'-phosphate + H2O → 7,8-dihydroneopterin + phosphate | system | 3.6.-.- | KQC45050.1 | -
diphthine synthase | 2-(3-amino-3-carboxypropyl)-L-histidine + S-adenosyl-L-methionine → 2-[3-carboxy-3-(methylammonio)propyl]-L-histidine + H+ + S-adenosyl-L-homocysteine | system | 2.1.1.314 | KQC42279.1 | -
fumarate reductase | FADH2 + fumarate ⇌ FAD + succinate | system | 1.3.1.6 | KQC42931.1 or KQC44271.1 | -
fumarate reductase (FMN) | FMNH2 + fumarate ⇌ FMN + succinate | system | 1.3.1.6 | KQC42931.1 or KQC44271.1 | -
FMN reductase | FMN + H+ + NADH → FMNH2 + NAD | system | 1.5.1.39 | KQC42139.1 | -
FMN reductase | FMN + H+ + NADPH → FMNH2 + NADP(+) | system | 1.5.1.39 | KQC42139.1 | -
glutaminase | H2O + L-glutamine → ammonium + L-glutamate | system | - | KQC41644.1 or KQC41850.1 or KQC42830.1 | -
2-keto-4-methylthiobutyrate transamination | 4-methylthio-2-oxobutanoate + L-glutamate → 2-oxoglutarate + L-methionine | system | - | KQC42840.1 or KQC43370.1 or KQC43439.1 or KQC44052.1 | -
taurine dioxygenase | 2-oxoglutarate + oxygen + taurine → aminoacetaldehyde + carbon dioxide + H+ + succinate + sulphite | system | 1.14.11.- | KQC42080.1 | -
heme O monooxygenase | heme o + NADH + oxygen → H2O + heme a + NAD | system | 1.18.1.6 | KQC44452.1 or (KQC44624.1 and KQC40390.1) | -
hnRNP arginine N-methyltransferase | L-histidine + S-adenosyl-L-methionine → H+ + N(pros)-methyl-L-histidine + S-adenosyl-L-homocysteine | system | 2.1.1.- | KQC45450.1 | -
hydrogen peroxide reductase (thioredoxin) | hydrogen peroxide + TRX1 → 2 H2O + TRX1 disulphide | system | 1.11.1.15 | (KQC43219.1 and KQC42167.1) or (KQC43692.1 and KQC42231.1) or (KQC43692.1 and KQC43219.1) or (KQC44553.1 and KQC42167.1) or KQC41742.1 or KQC42167.1 or KQC43692.1 or (KQC45361.1 and KQC45205.1) | -
lactaldehyde dehydrogenase | (S)-lactaldehyde + H2O + NAD → (S)-lactate + 2 H+ + NADH | system | - | KQC41275.1 or KQC43915.1 or KQC44014.1 or KQC44477.1 | -
leukotriene A4 hydrolase | H2O + leukotriene A4 ⇌ (5S,6S)-di-HETE | system | 3.3.2.6 | KQC41393.1 | -
leukotriene A4 hydrolase | H2O + leukotriene A4 ⇌ Delta(6)-trans,Delta(8)-cis-leukotriene B4 | system | 3.3.2.6 | KQC41393.1 | -
leukotriene A4 hydrolase | H2O + leukotriene A4 ⇌ leukotriene B4 | system | 3.3.2.6 | KQC41393.1 | -
NADH dehydrogenase, cytosolic/mitochondrial | H+ + NADH + ubiquinone-6 → NAD + ubiquinol-6 | system | 1.6.5.9 | KQC41658.1 or KQC41898.1 or KQC45036.1 | -
nicotinamide N-methyltransferase | nicotinamide + S-adenosyl-L-methionine → 1-methylnicotinamide + S-adenosyl-L-homocysteine | system | 2.1.1.- | KQC42372.1 | -
ribonucleoside-triphosphate reductase (ATP) | ATP + TRX1 → dATP + H2O + TRX1 disulphide | system | - | KQC42167.1 or KQC43692.1 | -
ribonucleoside-triphosphate reductase (CTP) | CTP + TRX1 → dCTP + H2O + TRX1 disulphide | system | - | KQC42167.1 or KQC43692.1 | -
ribonucleoside-triphosphate reductase (GTP) | GTP + TRX1 → dGTP + H2O + TRX1 disulphide | system | - | KQC42167.1 or KQC43692.1 | -
ribonucleoside-triphosphate reductase (UTP) | UTP + TRX1 → dUTP + H2O + TRX1 disulphide | system | - | KQC42167.1 or KQC43692.1 | -
serine O-acetyltransferase | acetyl-CoA + L-serine → coenzyme A + O-acetyl-L-serine | system | - | (KQC45820.1 and KQC43747.1 and KQC43560.1) or (KQC45820.1 and KQC43747.1) or KQC44998.1 | -
trans-aconitate 3-methyltransferase | S-adenosyl-L-methionine + trans-aconitate → (2E)-3-(methoxycarbonyl)pent-2-enedioic acid + S-adenosyl-L-homocysteine | system | 2.1.1.145 | KQC44222.1 | -
UDP-glucose:ergosterol glucosyltransferase | ergosterol + UDP-D-glucose → ergosterol 3-beta-D-glucoside + H+ + UDP | system | 2.4.1.173 | KQC42294.1 | -